A KEGG organism pathway
Organism: Campylobacter jejuni subsp. jejuni IA3902 (Prokaryotes > Bacteria > Campylobacterota > Campylobacter)
Projected from a reference pathway through KEGG orthologs, so not all of it need apply to this organism.

Reactions:
  L-Glutamate <=> Ammonia + 2-Oxoglutarate. L-Glutamate + NADP+ + H2O <=> 2-Oxoglutarate + Ammonia + NADPH + H+ (R00248, EC 1.4.1.13). Catalysed by glutamate synthase (NADPH) large chain: gltB (CJSA_0007); glutamate synthase (NADPH) small chain: gltD (CJSA_0009).
  L-Glutamine + 2-Oxoglutarate => L-Glutamate. 2 L-Glutamate + NADP+ <=> L-Glutamine + 2-Oxoglutarate + NADPH + H+ (R00114, EC 1.4.1.13). Catalysed by glutamate synthase (NADPH) large chain: gltB; glutamate synthase (NADPH) small chain: gltD.
  L-Glutamate => L-Glutamine. ATP + L-Glutamate + Ammonia <=> ADP + Orthophosphate + L-Glutamine (R00253, EC 6.3.1.2). Catalysed by glutamine synthetase: glnA (CJSA_0663).
  L-Glutamine => Ammonia + L-Glutamate. L-Glutamine + H2O <=> L-Glutamate + Ammonia (R00256, EC 3.5.1.2, 6.3.5.5). Catalysed by carbamoyl-phosphate synthase large subunit: carB (CJSA_0255); carbamoyl-phosphate synthase small subunit: carA (CJSA_1417); phosphoribosylformylglycinamidine synthase subunit PurQ / glutaminase: purQ (CJSA_0484).
  L-Glutamine => Carbamoyl phosphate. 2 ATP + L-Glutamine + HCO3- + H2O <=> 2 ADP + Orthophosphate + L-Glutamate + Carbamoyl phosphate (R00575, EC 6.3.5.5). Catalysed by carbamoyl-phosphate synthase large subunit: carB; carbamoyl-phosphate synthase small subunit: carA.
  L-Glutamine => D-Glucosamine 6-phosphate. L-Glutamine + D-Fructose 6-phosphate <=> L-Glutamate + D-Glucosamine 6-phosphate (R00768, EC 2.6.1.16). Catalysed by glutamine---fructose-6-phosphate transaminase (isomerizing): glmS (CJSA_1300).
  L-Glutamine => 5-Phosphoribosylamine. 5-Phosphoribosylamine + Diphosphate + L-Glutamate <=> L-Glutamine + 5-Phospho-alpha-D-ribose 1-diphosphate + H2O (R01072, EC 2.4.2.14). Catalysed by amidophosphoribosyltransferase: purF (CJSA_0186).
  (S)-1-Pyrroline-5-carboxylate <=> L-Glutamate. (S)-1-Pyrroline-5-carboxylate + NAD+ + 2 H2O <=> L-Glutamate + NADH + H+ (R00707, EC 1.2.1.88). Catalysed by RHH-type transcriptional regulator, proline utilization regulon repressor / proline dehydrogenase / delta 1-pyrroline-5-carboxylate dehydrogenase: putA (CJSA_1425).
  (S)-1-Pyrroline-5-carboxylate <=> L-Glutamate. (S)-1-Pyrroline-5-carboxylate + NADP+ + 2 H2O <=> L-Glutamate + NADPH + H+ (R00708, EC 1.2.1.88). Catalysed by RHH-type transcriptional regulator, proline utilization regulon repressor / proline dehydrogenase / delta 1-pyrroline-5-carboxylate dehydrogenase: putA.
  L-Aspartate <=> Oxaloacetate. L-Aspartate + 2-Oxoglutarate <=> Oxaloacetate + L-Glutamate (R00355, EC 2.6.1.1). Catalysed by aspartate aminotransferase: aspB (CJSA_0718).
  L-Asparagine => L-Aspartate. L-Asparagine + H2O <=> L-Aspartate + Ammonia (R00485, EC 3.5.1.1). Catalysed by L-asparaginase: ansA (CJSA_0029).
  L-Aspartate => Fumarate. L-Aspartate <=> Fumarate + Ammonia (R00490, EC 4.3.1.1). Catalysed by aspartate ammonia-lyase: aspA (CJSA_0078).
  L-Aspartate <=> D-Aspartate (R00491, EC 5.1.1.13). Catalysed by aspartate racemase: CJSA_0076.
  L-Aspartate => N6-(1,2-Dicarboxyethyl)-AMP. GTP + IMP + L-Aspartate <=> GDP + Orthophosphate + N6-(1,2-Dicarboxyethyl)-AMP (R01135, EC 6.3.4.4). Catalysed by adenylosuccinate synthase: purA (CJSA_1421).
  N6-(1,2-Dicarboxyethyl)-AMP => Fumarate. N6-(1,2-Dicarboxyethyl)-AMP <=> Fumarate + AMP (R01083, EC 4.3.2.2). Catalysed by adenylosuccinate lyase: purB (CJSA_0023).
  L-Aspartate => N-Carbamoyl-L-aspartate. Carbamoyl phosphate + L-Aspartate <=> Orthophosphate + N-Carbamoyl-L-aspartate (R01397, EC 2.1.3.2). Catalysed by aspartate carbamoyltransferase catalytic subunit: pyrB (CJSA_1040).
  L-Aspartate => N-(L-Arginino)succinate. ATP + L-Citrulline + L-Aspartate <=> AMP + Diphosphate + N-(L-Arginino)succinate (R01954, EC 6.3.4.5). Catalysed by argininosuccinate synthase: argG (CJSA_0630).
  N-(L-Arginino)succinate => Fumarate. N-(L-Arginino)succinate <=> Fumarate + L-Arginine (R01086, EC 4.3.2.1). Catalysed by argininosuccinate lyase: argH (CJSA_0876).

This pathway is Alanine, aspartate and glutamate metabolism - Campylobacter jejuni subsp. jejuni IA3902.
KEGG pathway cji00250
Class: Metabolism > Amino acid metabolism
